One subsystem of Lahtvee2016 - Automatically generated model for S. cerevisiae - temp33_1 (BioModels MODEL1511100022), a genome-scale metabolic model of Saccharomyces cerevisiae: 43 reactions.

reaction | equation | compartment | EC | gene rule | PMID
ADP,ATP carrier protein 1 | ADP [cytosol] + ATP [mitochondria] + phosphate [cytosol] + H(+) [cytosol] + H2O [mitochondria] => ADP [mitochondria] + ATP [cytosol] + phosphate [mitochondria] + H(+) [mitochondria] + H2O [cytosol] | several | - | - | -
Mitochondrial carnitine carrier | carnitinium [mitochondria] + O-acetylcarnitine [cytosol] => carnitinium [cytosol] + O-acetylcarnitine [mitochondria] | several | - | - | -
Mitochondrial dicarboxylate transporter | malate [cytosol] + phosphate [mitochondria] <=> malate [mitochondria] + phosphate [cytosol] | several | - | - | -
Tricarboxylate transport protein | malate [cytosol] + citrate [mitochondria] <=> malate [mitochondria] + citrate [cytosol] | several | - | - | -
Mitochondrial dicarboxylate transporter | succinate [mitochondria] + malate [cytosol] <=> succinate [cytosol] + malate [mitochondria] | several | - | - | -
Mitochondrial dicarboxylate transporter | succinate [cytosol] + phosphate [mitochondria] <=> succinate [mitochondria] + phosphate [cytosol] | several | - | - | -
Succinate/fumarate mitochondrial transporter | fumarate [mitochondria] + succinate [cytosol] => fumarate [cytosol] + succinate [mitochondria] | several | - | - | -
Fumarate reductase | FADH2 [mitochondria] + fumarate [cytosol] => FAD [mitochondria] + succinate [cytosol] | several | 1.3.1.6 | - | -
Tricarboxylate transport protein | isocitrate [mitochondria] + citrate [cytosol] <=> isocitrate [cytosol] + citrate [mitochondria] | several | - | - | -
Mitochondrial phosphate carrier protein | phosphate [cytosol] + H(+) [cytosol] <=> phosphate [mitochondria] + H(+) [mitochondria] | several | - | - | -
Mitochondrial oxaloacetate transport protein | oxaloacetate [cytosol] + H(+) [cytosol] => oxaloacetate [mitochondria] + H(+) [mitochondria] | several | - | - | -
Mitochondrial ornithine carrier protein | L-ornithine [cytosol] + H(+) [mitochondria] <=> L-ornithine [mitochondria] + H(+) [cytosol] | several | - | - | -
Transport of O2, mitochondrial | O2 [cytosol] <=> O2 [mitochondria] | several | - | - | -
Transport of CO2, mitochondrial | CO2 [cytosol] <=> CO2 [mitochondria] | several | - | - | -
Transport of ethanol, mitochondrial | ethanol [cytosol] <=> ethanol [mitochondria] | several | - | - | -
Transport of NH3, mitochondrial | NH3 [cytosol] <=> NH3 [mitochondria] | several | - | - | -
Transport of tetrahydrofolate, mitochondrial | tetrahydrofolate [mitochondria] <=> tetrahydrofolate [cytosol] | several | - | - | -
Transport of 5,10-methylenetetrahydrofolate, mitochondrial | 5,10-methylenetetrahydrofolate [mitochondria] <=> 5,10-methylenetetrahydrofolate [cytosol] | several | - | - | -
Transport of L-serine, mitochondrial | L-serine [mitochondria] <=> L-serine [cytosol] | several | - | - | -
Transport of glycine, mitochondrial | glycine [mitochondria] <=> glycine [cytosol] | several | - | - | -
Transport of L-proline, mitochondrial | L-proline [mitochondria] <=> L-proline [cytosol] | several | - | - | -
Transport of acetate, mitochondrial | acetate [mitochondria] <=> acetate [cytosol] | several | - | - | -
Transport of O-acetylcarnitine, mitochondrial | O-acetylcarnitine [cytosol] => O-acetylcarnitine [mitochondria] | several | - | - | -
Transport of carnitine, mitochondrial | carnitinium [mitochondria] => carnitinium [cytosol] | several | - | - | -
Transport of L-threonine, mitochondrial | L-threonine [mitochondria] <=> L-threonine [cytosol] | several | - | - | -
Transport of 2-oxoadipate, mitochondrial | 2-oxoadipate [mitochondria] => 2-oxoadipate [cytosol] | several | - | - | -
Transport of 2-isopropylmalate, mitochondrial | 2-isopropylmalate [cytosol] <=> 2-isopropylmalate [mitochondria] | several | - | - | -
Transport of (R)-lactate, mitochondrial | (R)-lactate [cytosol] + H(+) [cytosol] <=> (R)-lactate [mitochondria] + H(+) [mitochondria] | several | - | - | -
Transport of pyruvate, mitochondrial | pyruvate [cytosol] + H(+) [cytosol] <=> pyruvate [mitochondria] + H(+) [mitochondria] | several | - | - | -
Transport of (R)-2-oxoisovalerate, mitochondrial | (R)-3-methyl-2-oxobutanoate [cytosol] <=> (R)-3-methyl-2-oxobutanoate [mitochondria] | several | - | - | -
Transport of 3-methyl-2-oxobutanoate, mitochondrial | (R)-3-methyl-2-oxobutanoate [cytosol] <=> (R)-3-methyl-2-oxobutanoate [mitochondria] | several | - | - | -
Transport of 3-methyl-2-oxopentanoate, mitochondrial | 3-methyl-2-oxopentanoate [cytosol] <=> 3-methyl-2-oxopentanoate [mitochondria] | several | - | - | -
Transport of dihydrofolate, mitochondrial | dihydrofolate [cytosol] <=> dihydrofolate [mitochondria] | several | - | - | -
Acyl-[acyl-carrier-protein] transporter, mitochondrial | acetyl-[acp] [cytosol] <=> acetyl-[acp] [mitochondria] | several | - | - | -
Acyl-[acyl-carrier-protein] transporter, mitochondrial | butyryl-[acp] [cytosol] <=> butyryl-[acp] [mitochondria] | several | - | - | -
Acyl-[acyl-carrier-protein] transporter, mitochondrial | hexanoyl-[acp] [cytosol] <=> hexanoyl-[acp] [mitochondria] | several | - | - | -
Acyl-[acyl-carrier-protein] transporter, mitochondrial | octanoyl-[acp] [cytosol] <=> octanoyl-[acp] [mitochondria] | several | - | - | -
Acyl-[acyl-carrier-protein] transporter, mitochondrial | decanoyl-[acp] [cytosol] <=> decanoyl-[acp] [mitochondria] | several | - | - | -
Acyl-[acyl-carrier-protein] transporter, mitochondrial | dodecanoyl-[acp] [cytosol] <=> dodecanoyl-[acp] [mitochondria] | several | - | - | -
Acyl-[acyl-carrier-protein] transporter, mitochondrial | tetradecanoyl-[acp] [cytosol] <=> tetradecanoyl-[acp] [mitochondria] | several | - | - | -
Acyl-[acyl-carrier-protein] transporter, mitochondrial | hexadecanoyl-[acp] [cytosol] <=> hexadecanoyl-[acp] [mitochondria] | several | - | - | -
Acyl-[acyl-carrier-protein] transporter, mitochondrial | stearoyl-[acp] [mitochondria] <=> stearoyl-[acp] [cytosol] | several | - | - | -
Transport of H2O, mitochondrial | H2O [mitochondria] <=> H2O [cytosol] | several | - | - | -

Subsystem: Transport, mitochondrial